blankName (saracardoso/Metabolic_Models): Drug metabolism (part 4 of 4)
Organism: Homo sapiens
572 reactions and 55 genes.

423. CRVSM24itr
   cerivastatin-M24 [endoplasmic reticulum] -> cerivastatin-M24 [cytosol] Closed in the default model.

424. efflux of cerivastatin-M24 into bile
   ATP [cytosol] + H2O [cytosol] + cerivastatin-M24 [cytosol] -> ADP [cytosol] + H+ [cytosol] + Pi [cytosol] + cerivastatin-M24 [extracellular]
   Genes: ABCG2 Closed in the default model.

425. exit of cerivastatin-M24 into hepatic vein
   cerivastatin-M24 [cytosol] -> cerivastatin-M24 [extracellular]
   Evidence: PMID 10976657 Closed in the default model.

426. exit of cerivastatin-M1 into hepatic vein
   cerivastatin-M1 [cytosol] -> cerivastatin-M1 [extracellular]
   Evidence: PMID 10976657 Closed in the default model.

427. demethylation of cerivastatin-M23 to M24 in hepatocytes, EC 1.14.14.1, 1.14.13.-
   2 H+ + NADPH + O2 + SAH + cerivastatin-M23 -> H2O2 + NADP+ + SAM + cerivastatin-M24  (endoplasmic reticulum)
   Genes: CYP2C8 or CYP3A4
   Evidence: PMID 10976657, 12433802, 9172950, 10976657, 20739906, 9804052, 11129127 Closed in the default model.

428. cerivastatin uptake by hepatocytes by active transport
   ATP [cytosol] + H2O [cytosol] + cerivastatin [extracellular] -> ADP [cytosol] + H+ [cytosol] + Pi [cytosol] + cerivastatin [cytosol]
   Evidence: PMID 10976657 Closed in the default model.

429. efflux of cerivastatin by P-gp or BCRP from the enterocytes into lumen, EC 3.6.3.44
   ATP [cytosol] + H2O [cytosol] + cerivastatin [cytosol] -> ADP [cytosol] + H+ [cytosol] + Pi [cytosol] + cerivastatin [extracellular]
   Genes: ABCB1 or ABCG2
   Evidence: PMID 20103563 Closed in the default model.

430. cerivastatin uptake by enterocytes
   cerivastatin [extracellular] -> cerivastatin [cytosol]
   Evidence: PMID 10976657 Closed in the default model.

431. CRVSitr
   cerivastatin [cytosol] -> cerivastatin [endoplasmic reticulum] Closed in the default model.

432. demethylation of cerivastatin to M1 in hepatocytes, EC 1.14.14.1, 1.14.13.-
   2 H+ + NADPH + O2 + SAH + cerivastatin -> H2O2 + NADP+ + SAM + cerivastatin-M1  (endoplasmic reticulum)
   Genes: CYP2C8 or CYP3A4
   Evidence: PMID 12433802, 9172950, 10976657, 20739906, 9804052, 11129127 Closed in the default model.

433. glucuronidation of cerivastatin-M1, EC 2.4.1.17
   UDP-glucuronate + cerivastatin-M1 -> H+ + UDP + cerivastatin-M1-glucuronide  (endoplasmic reticulum)
   Genes: UGT1A1 or UGT1A3
   Evidence: PMID 9172950, 11950779, 15801541

434. beta-glucuronidase of cerivastatin-M1-glucuronide to M1 form, EC 3.2.1.31
   H2O + cerivastatin-M1-glucuronide -> glucuronate + cerivastatin-M1  (endoplasmic reticulum)
   Genes: GUSB
   Evidence: PMID 9172950, 11950779, 15801541

435. spontaneous conversion of glucuronide to cerivastatin-M22 in hepatocytes
   SAM + cerivastatin-M1-glucuronide -> glucuronate + H+ + SAH + cerivastatin-M22  (endoplasmic reticulum)
   Evidence: PMID 9172950, 11950779, 15801541 Closed in the default model.

436. CRVSM22itr
   cerivastatin-M22 [endoplasmic reticulum] -> cerivastatin-M22 [cytosol] Closed in the default model.

437. de-lactonization of cerivastatin-M22 to cerivastatin-M1 in hepatocytes
   H+ + H2O + SAH + cerivastatin-M22 -> SAM + cerivastatin-M1  (cytosol)
   Evidence: PMID 9172950, 11950779, 15801541 Closed in the default model.

438. efflux of cerivastatin-M1 into bile
   ATP [cytosol] + H2O [cytosol] + cerivastatin-M1 [cytosol] -> ADP [cytosol] + H+ [cytosol] + Pi [cytosol] + cerivastatin-M1 [extracellular]
   Genes: ABCG2 Closed in the default model.

439. hydroxylation of cerivastatin to M23 in hepatocytes, EC 1.14.14.1
   H+ + NADPH + O2 + cerivastatin -> H2O + NADP+ + cerivastatin-M23  (endoplasmic reticulum)
   Genes: CYP2C8
   Evidence: PMID 12433802, 9172950, 10976657, 20739906, 9804052, 11129127 Closed in the default model.

440. glucuronidation of cerivastatin-M23, EC 2.4.1.17
   UDP-glucuronate + cerivastatin-M23 -> H+ + UDP + cerivastatin-M23-glucuronide  (endoplasmic reticulum)
   Genes: UGT1A1 or UGT1A3
   Evidence: PMID 9172950, 11950779, 15801541

441. beta-glucuronidase of cerivastatin-M23-glucuronide to M23 form, EC 3.2.1.31
   H2O + cerivastatin-M23-glucuronide -> glucuronate + cerivastatin-M23  (endoplasmic reticulum)
   Genes: GUSB
   Evidence: PMID 9172950, 11950779, 15801541

442. spontaneous conversion of glucuronide to cerivastatin-M31 in hepatocytes
   SAM + cerivastatin-M23-glucuronide -> glucuronate + H+ + SAH + cerivastatin-M31  (endoplasmic reticulum)
   Evidence: PMID 9172950, 11950779, 15801541 Closed in the default model.

443. cerivastatin uptake by hepatocytes
   HCO3- [cytosol] + cerivastatin [extracellular] -> HCO3- [extracellular] + cerivastatin [cytosol]
   Genes: SLCO1B1 Closed in the default model.

444. uptake of cyclosporine by the enterocytes
   cyclosporine [extracellular] <-> cyclosporine [cytosol]
   Evidence: PMID 1540489

445. efflux of cyclosporine by P-gp from the enterocytes into lumen, EC 3.6.3.44
   ATP [cytosol] + H2O [cytosol] + cyclosporine [cytosol] -> ADP [cytosol] + H+ [cytosol] + Pi [cytosol] + cyclosporine [extracellular]
   Genes: ABCB1
   Evidence: PMID 20103563

446. CSAitr
   cyclosporine [cytosol] -> cyclosporine [endoplasmic reticulum] Closed in the default model.

447. formation of deoxy-fluvastatin-dinor, EC 1.3.3.6, 4.2.1.17, 1.1.1.35, 2.3.1.16
   CoA + H2O + NAD+ + fluvastatin -> acetyl-CoA + H+ + H2O2 + NADH + deoxy-fluvastatin-dinor  (peroxisome)
   Genes: ACAA1 or EHHADH or HSD17B4 or ACOX1
   Evidence: PMID 9804052, 8104114 Closed in the default model.

448. oxidation of fluvastatin to N-desisopropyl-fluvastatin in hepatocytes, EC 1.14.13.-
   4 H+ + NADPH + O2 + 3 SAH + fluvastatin -> H2O2 + NADP+ + 3 SAM + N-desisopropyl-fluvastatin  (endoplasmic reticulum)
   Genes: CYP2C9
   Evidence: PMID 10064574, 11368292, 8104114, 9804052 Closed in the default model.

449. excretion of dehydro-gliclazide into bile
   ATP [cytosol] + H2O [cytosol] + dehydro-gliclazide [cytosol] -> ADP [cytosol] + H+ [cytosol] + Pi [cytosol] + dehydro-gliclazide [extracellular]
   Evidence: PMID 1794262 Closed in the default model.

450. dehydrogenation of gliclazide to dehydro-gliclazide in hepatocytes
   NADP+ + Gliclazide -> H+ + NADPH + dehydro-gliclazide  (cytosol)
   Evidence: PMID 8825191 Closed in the default model.

451. excretion of dehydro-gliclazide into hepatic vein
   dehydro-gliclazide [cytosol] -> dehydro-gliclazide [extracellular]
   Evidence: PMID 8825191 Closed in the default model.

452. oxidation of pravastatin to desacyl pravastatin in hepatocytes, EC 1.14.13.-
   6 H+ + NADPH + 5 SAH + pravastatin -> 2 H2O + NADP+ + 5 SAM + desacyl dehydro-pravastatin  (endoplasmic reticulum)
   Genes: CYP3A4
   Evidence: PMID 9929499, 1680649, 9804052, 11192474 Closed in the default model.

453. DSPVSitr
   desacyl dehydro-pravastatin [endoplasmic reticulum] -> desacyl dehydro-pravastatin [cytosol] Closed in the default model.

454. efflux of desacyl dehydro-pravastatin into bile
   ATP [cytosol] + H2O [cytosol] + desacyl dehydro-pravastatin [cytosol] -> ADP [cytosol] + H+ [cytosol] + Pi [cytosol] + desacyl dehydro-pravastatin [extracellular]
   Genes: ABCC2 or ABCB11 or ABCG2
   Evidence: PMID 16714062, 17177112 Closed in the default model.

455. exit of desacyl dehydro-pravastatin into hepatic vein
   desacyl dehydro-pravastatin [cytosol] -> desacyl dehydro-pravastatin [extracellular]
   Evidence: PMID 1680649, 11192473, 9804052, 16714062, 18563955 Closed in the default model.

456. formation of epoxy derivative of tacrolimus in hepatocytes
   3 H+ + O2 + 3 SAH + Tacrolimus -> 3 SAM + 31-O-Desmethyl,19-Hydroxy,37, 39-Epoxy-tacrolimus  (endoplasmic reticulum)
   Evidence: PMID 12190331, 7536652, 17965516, 16501005 Closed in the default model.

457. glucuronidation of fluvastatin
   UDP-glucuronate + fluvastatin -> H+ + UDP + fluvstatin-glucuronide  (endoplasmic reticulum)
   Evidence: PMID 15801541, 11950779, 8104114 Closed in the default model.

458. spontaneous conversion of glucuronide to trans-lactone-fluvastatin in hepatocytes
   fluvstatin-glucuronide -> glucuronate + trans-lactone-fluvastatin  (endoplasmic reticulum)
   Evidence: PMID 15801541, 11950779, 8104114 Closed in the default model.

459. hydrolysis of lactone to fluvastatin in hepatocytes
   H2O + trans-lactone-fluvastatin -> fluvastatin  (endoplasmic reticulum)
   Evidence: PMID 15801541, 11950779, 8104114 Closed in the default model.

460. TLACFVSitr
   trans-lactone-fluvastatin [endoplasmic reticulum] -> trans-lactone-fluvastatin [cytosol] Closed in the default model.

461. exit of trans-lactone-fluvastatin into hepatic vein for excretion in urine
   trans-lactone-fluvastatin [cytosol] -> trans-lactone-fluvastatin [extracellular]
   Evidence: PMID 8104114, 11368292 Closed in the default model.

462. efflux of fluvastatin into bile for excretion into faeces
   ATP [cytosol] + H2O [cytosol] + fluvastatin [cytosol] -> ADP [cytosol] + H+ [cytosol] + Pi [cytosol] + fluvastatin [extracellular] Closed in the default model.

463. uptake of fluvastatin by enterocytes
   HCO3- [cytosol] + fluvastatin [extracellular] -> HCO3- [extracellular] + fluvastatin [cytosol]
   Genes: SLCO2B1 Closed in the default model.

464. efflux of fluvastatin from enterocytes into portal blood
   fluvastatin [cytosol] -> fluvastatin [extracellular]
   Evidence: PMID 11368292 Closed in the default model.

465. threo isomer formation of fluvastatin
   fluvastatin -> threo-isomer of fluvastain  (cytosol)
   Evidence: PMID 8104114 Closed in the default model.

466. exit of threo-isomer of fluvastain into hepatic vein for excretion in urine
   threo-isomer of fluvastain [cytosol] -> threo-isomer of fluvastain [extracellular]
   Evidence: PMID 8104114, 11368292 Closed in the default model.

467. FVSitx
   fluvastatin [cytosol] -> fluvastatin [peroxisome] Closed in the default model.

468. FVSCOAhc
   ATP + CoA + fluvastatin -> AMP + PPi + fluvastatin-CoA form  (cytosol) Closed in the default model.

469. FVSCOAitx
   fluvastatin-CoA form [cytosol] -> fluvastatin-CoA form [peroxisome] Closed in the default model.

470. beta oxidation (4 cycles) & CYP oxidation of fluvastatin-CoA to des-isoproylpropionic-acid-fluvastatin-CoA in hepatocytes, EC 1.3.3.6, 4.2.1.17, 1.1.1.35, 2.3.1.16, 1.14.13.-
   4 CoA + 2 H2O + 4 NAD+ + NADPH + 2 O2 + fluvastatin-CoA form -> 4 acetyl-CoA + 3 H+ + 2 H2O2 + 4 NADH + NADP+ + des-isoproylpropionic-acid-fluvastatin-CoA  (peroxisome)
   Genes: ACAA1 or EHHADH or HSD17B4 or CYP2C9 or ACOX1
   Evidence: PMID 9804052, 8104114 Closed in the default model.

471. PROFVSCOAitx
   des-isoproylpropionic-acid-fluvastatin-CoA [peroxisome] -> des-isoproylpropionic-acid-fluvastatin-CoA [cytosol] Closed in the default model.

472. thioesterase/ hydrolase for release of des-isoproylpropionic-acid-fluvastatin in hepatocytes
   H2O + 2 SAM + des-isoproylpropionic-acid-fluvastatin-CoA -> CoA + 2 H+ + 2 SAH + des-isoproylpropionic-acid-fluvastatin  (cytosol)
   Evidence: PMID 9804052, 8104114 Closed in the default model.

473. exit of des-isoproylpropionic-acid-fluvastatin into hepatic vein
   des-isoproylpropionic-acid-fluvastatin [cytosol] -> des-isoproylpropionic-acid-fluvastatin [extracellular]
   Evidence: PMID 8104114, 11368292 Closed in the default model.

474. FVSitr
   fluvastatin [cytosol] -> fluvastatin [endoplasmic reticulum] Closed in the default model.

475. excretion of gliclazide into bile
   ATP [cytosol] + H2O [cytosol] + Gliclazide [cytosol] -> ADP [cytosol] + H+ [cytosol] + Pi [cytosol] + Gliclazide [extracellular]
   Evidence: PMID 1794262 Closed in the default model.

476. uptake of gliclazide into enterocytes
   Gliclazide [extracellular] -> Gliclazide [cytosol]
   Evidence: PMID 18844675, 1794262 Closed in the default model.

477. GLZitr
   Gliclazide [cytosol] -> Gliclazide [endoplasmic reticulum] Closed in the default model.

478. oxidation of gliclazide to methyl-hydroxy-gliclazide in hepatocytes, EC 1.14.13.-, 1.14.14.1
   H+ + NADPH + O2 + Gliclazide -> H2O + NADP+ + Methyl-hydroxy-gliclazide  (endoplasmic reticulum)
   Genes: CYP2C18 or CYP2C9 or CYP2C19
   Evidence: PMID 18204476, 1794262, 17517049, 8825191, 3984386 Closed in the default model.

479. MHGLZitr
   Methyl-hydroxy-gliclazide [endoplasmic reticulum] -> Methyl-hydroxy-gliclazide [cytosol] Closed in the default model.

480. excretion of Methyl-hydroxy-gliclazide into bile
   ATP [cytosol] + H2O [cytosol] + Methyl-hydroxy-gliclazide [cytosol] -> ADP [cytosol] + H+ [cytosol] + Pi [cytosol] + Methyl-hydroxy-gliclazide [extracellular]
   Evidence: PMID 1794262 Closed in the default model.

481. excretion of Methyl-hydroxy-gliclazide into hepatic vein
   Methyl-hydroxy-gliclazide [cytosol] -> Methyl-hydroxy-gliclazide [extracellular]
   Evidence: PMID 8825191 Closed in the default model.

482. oxidation of losartan to active metabolite EXP3174 (M6) in hepatocytes, EC 1.14.13.-
   O2 + Losartan -> H+ + H2O + Losartan-E3174/ losartan-M6  (endoplasmic reticulum)
   Genes: CYP2C9 or CYP3A4
   Evidence: PMID 16029066, 7736913, 1352222, 8529329, 7736926, 11408373 Closed in the default model.

483. glucuronidation of losartan-M6 to losartan-M4 in hepatocytes
   UDP-glucuronate + Losartan-E3174/ losartan-M6 -> UDP + Losartan-M4 (glucuronide derivative)  (endoplasmic reticulum)
   Evidence: PMID 16029066, 1352222, 18378273 Closed in the default model.

484. LST4EXPitr
   Losartan-E3174/ losartan-M6 [endoplasmic reticulum] -> Losartan-E3174/ losartan-M6 [cytosol] Closed in the default model.

485. uptake of Losartan-E3174 into hepatocytes
   chloride [cytosol] + Losartan-E3174/ losartan-M6 [extracellular] -> chloride [extracellular] + Losartan-E3174/ losartan-M6 [cytosol]
   Evidence: PMID 12024214 Closed in the default model.

486. uptake of losartan via antiport into enterocytes
   chloride [cytosol] + Losartan [extracellular] <-> chloride [extracellular] + Losartan [cytosol]
   Evidence: PMID 12024214

487. efflux of Torasemide-M1 into hepatic vein
   chloride [extracellular] + Torasemide-M1 [cytosol] -> chloride [cytosol] + Torasemide-M1 [extracellular]
   Evidence: PMID 9474471 Closed in the default model.

488. uptake of Losartan-N2-glucuronide / Losartan-M7 into hepatocytes
   chloride [cytosol] + Losartan-N2-glucuronide / Losartan-M7 [extracellular] -> chloride [extracellular] + Losartan-N2-glucuronide / Losartan-M7 [cytosol]
   Evidence: PMID 12024214 Closed in the default model.

489. efflux of Torasemide-M3 into hepatic vein
   chloride [extracellular] + Torasemide-M3 [cytosol] -> chloride [cytosol] + Torasemide-M3 [extracellular]
   Evidence: PMID 9474471 Closed in the default model.

490. efflux of Torasemide-M5 into hepatic vein
   chloride [extracellular] + Torasemide-M5 [cytosol] -> chloride [cytosol] + Torasemide-M5 [extracellular]
   Evidence: PMID 9474471 Closed in the default model.

491. efflux of Torasemide into hepatic vein
   chloride [extracellular] + Torasemide [cytosol] -> chloride [cytosol] + Torasemide [extracellular]
   Evidence: PMID 9474471 Closed in the default model.

492. uptake of torasemide into enterocytes via antiport
   HCO3- [cytosol] + Torasemide [extracellular] -> HCO3- [extracellular] + Torasemide [cytosol] Closed in the default model.

493. TMDitr
   Torasemide [cytosol] -> Torasemide [endoplasmic reticulum] Closed in the default model.

494. tolyl methylhydroxylation of torasemide in hepatocytes, EC 1.14.13.-
   H+ + NADPH + O2 + Torasemide -> H2O + NADP+ + Torasemide-M1  (endoplasmic reticulum)
   Genes: CYP2C9
   Evidence: PMID 7891318, 9474471, 15592327, 16969365, 19442083 Closed in the default model.

495. oxidation of torasemide-M1 to M5 in hepatocytes, EC 1.14.13.-
   O2 + Torasemide-M1 -> H+ + H2O + Torasemide-M5  (endoplasmic reticulum)
   Genes: CYP2C9
   Evidence: PMID 7891318, 9474471, 15592327, 16969365, 19442083 Closed in the default model.

496. TMDM1itr
   Torasemide-M1 [endoplasmic reticulum] -> Torasemide-M1 [cytosol] Closed in the default model.

497. hydroxylation of torasemide to torasemide-M3 in hepatocytes
   H+ + NADPH + O2 + Torasemide -> H2O + NADP+ + Torasemide-M3  (endoplasmic reticulum)
   Evidence: PMID 7891318, 9474471, 15592327, 16969365, 19442083 Closed in the default model.

498. uptake of torasemide into hepatocytes via OAT1
   AKG [cytosol] + Na+ [extracellular] + Torasemide [extracellular] -> AKG [extracellular] + Na+ [cytosol] + Torasemide [cytosol]
   Genes: SLC22A6
   Evidence: PMID 15039295, 16934049, 15592327, 10919840 Closed in the default model.

499. uptake of torasemide into enterocytes via diffusion
   Torasemide [extracellular] -> Torasemide [cytosol] Closed in the default model.

500. efflux of losartan by P-gp from the enterocytes into lumen, EC 3.6.3.44
   ATP [cytosol] + H2O [cytosol] + Losartan [cytosol] -> ADP [cytosol] + H+ [cytosol] + Pi [cytosol] + Losartan [extracellular]
   Genes: ABCB1
   Evidence: PMID 20103563

501. uptake of losartan via diffusion into enterocytes
   Losartan [extracellular] -> Losartan [cytosol]
   Evidence: PMID 10725273, 18824524 Closed in the default model.

502. LSTNitr
   Losartan [cytosol] -> Losartan [endoplasmic reticulum] Closed in the default model.

503. formation of losartan-N1-glucuronide in hepatocytes, EC 2.4.1.17
   UDP-glucuronate + Losartan -> UDP + Losartan-N1-glucuronide  (endoplasmic reticulum)
   Genes: UGT1A10
   Evidence: PMID 18378273 Closed in the default model.

504. oxidation of losartan to Losartan-M1 in hepatocytes, EC 1.14.13.-
   H+ + NADPH + O2 + Losartan -> H2O + NADP+ + Losartan-M1  (endoplasmic reticulum)
   Genes: CYP2C9 or CYP3A4
   Evidence: PMID 16029066, 1352222, 18378273 Closed in the default model.

505. oxidation of losartan to Losartan-M2 in hepatocytes, EC 1.14.13.-
   H+ + NADPH + O2 + Losartan -> H2O + NADP+ + Losartan-M2  (endoplasmic reticulum)
   Genes: CYP2C9 or CYP3A4
   Evidence: PMID 16029066, 1352222, 18378273 Closed in the default model.

506. oxidation of losartan to Losartan-M5 in hepatocytes, EC 1.14.13.-
   H+ + NADPH + O2 + Losartan -> H2O + NADP+ + Losartan-M5  (endoplasmic reticulum)
   Genes: CYP2C9 or CYP3A4
   Evidence: PMID 16029066, 1352222, 18378273 Closed in the default model.

507. glucuronidation of losartan to losartan-M7/Losartan-N2-glucuronide in hepatocytes, EC 2.4.1.17
   UDP-glucuronate + Losartan -> UDP + Losartan-N2-glucuronide / Losartan-M7  (endoplasmic reticulum)
   Genes: UGT2B7 or UGT2B17 or UGT1A9 or UGT1A1 or UGT1A8 or UGT1A10 or UGT1A3 or UGT1A7 or UGT1A4
   Evidence: PMID 16029066, 1352222, 18378273 Closed in the default model.

508. LSTNM7itr
   Losartan-N2-glucuronide / Losartan-M7 [endoplasmic reticulum] -> Losartan-N2-glucuronide / Losartan-M7 [cytosol] Closed in the default model.

509. reconversion of open acid form to lactone form of lovastatin
   ATP + lovastatin-hydroxyacid form -> AMP + PPi + lovastatin lactone form  (cytosol)
   Evidence: PMID 11560866, 7905377, 11950779 Closed in the default model.

510. conversion of pro-durg lovastatin to active hydroxyacid form in hepatocytes, EC 3.1.1.2
   H2O + lovastatin lactone form -> H+ + lovastatin-hydroxyacid form  (cytosol)
   Genes: PON3
   Evidence: PMID 9929499, 15772423, 1929403

511. efflux of lovastatin acid by P-gp from the enterocytes into lumen, EC 3.6.3.44
   ATP [cytosol] + H2O [cytosol] + lovastatin-hydroxyacid form [cytosol] -> ADP [cytosol] + H+ [cytosol] + Pi [cytosol] + lovastatin-hydroxyacid form [extracellular]
   Genes: ABCB1
   Evidence: PMID 20103563

512. LVSTACIDitr
   lovastatin-hydroxyacid form [cytosol] -> lovastatin-hydroxyacid form [endoplasmic reticulum] Closed in the default model.

513. hydroxylation of lovastatin-hydroxyacid form to 6-beta-hydroxy-lovastatin-acid form, EC 1.14.13.-, 1.14.14.1
   H+ + NADPH + O2 + lovastatin-hydroxyacid form -> H2O + NADP+ + 6'-beta-hydroxy-lovastatin-acid form  (endoplasmic reticulum)
   Genes: CYP3A5 or CYP2C8 or CYP3A4
   Evidence: PMID 15998357 Closed in the default model.

514. 6HLVSTACIDitr
   6'-beta-hydroxy-lovastatin-acid form [endoplasmic reticulum] -> 6'-beta-hydroxy-lovastatin-acid form [cytosol] Closed in the default model.

515. hydroxylation of lovastatin-hydroxyacid form to 6-beta-hydroxy-lovastatin-acid form, EC 1.14.13.-, 1.14.14.1
   H+ + NADPH + O2 + lovastatin-hydroxyacid form -> 2 H2O + NADP+ + 6'-exomethylene-lovastatin-acid form  (endoplasmic reticulum)
   Genes: CYP3A5 or CYP2C8 or CYP3A4
   Evidence: PMID 15998357 Closed in the default model.

516. 6MELVACIDitr
   6'-exomethylene-lovastatin-acid form [endoplasmic reticulum] -> 6'-exomethylene-lovastatin-acid form [cytosol] Closed in the default model.

517. efflux of lovastatin lactone by P-gp from the enterocytes into lumen, EC 3.6.3.44
   ATP [cytosol] + H2O [cytosol] + lovastatin lactone form [cytosol] -> ADP [cytosol] + H+ [cytosol] + Pi [cytosol] + lovastatin lactone form [extracellular]
   Genes: ABCB1
   Evidence: PMID 20103563

518. uptake of lovastatin by enterocytes
   lovastatin lactone form [extracellular] <-> lovastatin lactone form [cytosol]
   Evidence: PMID 16714062

519. LVSTitr
   lovastatin lactone form [cytosol] -> lovastatin lactone form [endoplasmic reticulum] Closed in the default model.

520. oxidation of lovastatin to 3-hydroxy-lovastatin in hepatocytes, EC 1.14.13.-, 1.14.14.1
   H+ + NADPH + O2 + lovastatin lactone form -> H2O + NADP+ + 3''-hydroxy-lovastatin lactone form  (endoplasmic reticulum)
   Genes: CYP3A5 or CYP2C8 or CYP3A4
   Evidence: PMID 1929403, 15998357, 11029845 Closed in the default model.

521. 3HLVSTitr
   3''-hydroxy-lovastatin lactone form [endoplasmic reticulum] -> 3''-hydroxy-lovastatin lactone form [cytosol] Closed in the default model.

522. oxidation of lovastatin to 6-beta-hydroxy-lovastatin in hepatocytes, EC 1.14.13.-, 1.14.14.1
   H+ + NADPH + O2 + lovastatin lactone form -> H2O + NADP+ + 6'-beta-hydroxy-lovastatin lactone form  (endoplasmic reticulum)
   Genes: CYP3A5 or CYP2C8 or CYP3A4
   Evidence: PMID 1929403, 15998357, 11029845 Closed in the default model.

523. 6HLVSTitr
   6'-beta-hydroxy-lovastatin lactone form [endoplasmic reticulum] -> 6'-beta-hydroxy-lovastatin lactone form [cytosol] Closed in the default model.

524. oxidation of lovastatin to 6-exomethylene-lovastatin in hepatocytes, EC 1.14.13.-, 1.14.14.1
   H+ + NADPH + O2 + lovastatin lactone form -> 2 H2O + NADP+ + 6'-exomethylene-lovastatin lactone form  (endoplasmic reticulum)
   Genes: CYP3A5 or CYP2C8 or CYP3A4
   Evidence: PMID 1929403, 15998357, 11029845 Closed in the default model.

525. 6MELVSTitr
   6'-exomethylene-lovastatin lactone form [endoplasmic reticulum] -> 6'-exomethylene-lovastatin lactone form [cytosol] Closed in the default model.

526. efflux of midazolam-glucuronide into hepatic vein
   Midazolam-glucuronide [cytosol] -> Midazolam-glucuronide [extracellular]
   Evidence: PMID 18256203, 7199324 Closed in the default model.

527. uptake of midazolam by enterocytes
   Midazolam [extracellular] <-> Midazolam [cytosol]
   Evidence: PMID 17498391

528. efflux of midazolam by P-gp from the enterocytes into lumen, EC 3.6.3.44
   ATP [cytosol] + H2O [cytosol] + Midazolam [cytosol] -> ADP [cytosol] + H+ [cytosol] + Pi [cytosol] + Midazolam [extracellular]
   Genes: ABCB1
   Evidence: PMID 12751631

529. MDZitr
   Midazolam [cytosol] -> Midazolam [endoplasmic reticulum] Closed in the default model.

530. MDZGLChr
   UDP-glucuronate + Midazolam -> UDP + Midazolam-glucuronide  (endoplasmic reticulum) Closed in the default model.

531. MDZGLCitr
   Midazolam-glucuronide [endoplasmic reticulum] -> Midazolam-glucuronide [cytosol] Closed in the default model.

532. efflux of pitavastatin by BCRP from the enterocytes into lumen
   ATP [cytosol] + H2O [cytosol] + pitavastatin [cytosol] -> ADP [cytosol] + H+ [cytosol] + Pi [cytosol] + pitavastatin [extracellular]
   Genes: ABCG2 Closed in the default model.

533. uptake of pitavastatin by enterocytes
   HCO3- [cytosol] + pitavastatin [extracellular] -> HCO3- [extracellular] + pitavastatin [cytosol]
   Genes: SLCO1A2 or SLCO2B1 Closed in the default model.

534. efflux of pitavastatin from enterocytes into portal blood
   pitavastatin [cytosol] -> pitavastatin [extracellular]
   Evidence: PMID 17721009, 17657716, 17086094 Closed in the default model.

535. PTVSTitr
   pitavastatin [cytosol] -> pitavastatin [endoplasmic reticulum] Closed in the default model.

536. glucuronidation of pitavastatin in hepatocytes, EC 2.4.1.17
   2 UDP-glucuronate + pitavastatin -> 2 UDP + pitavastatin-glucuronide  (endoplasmic reticulum)
   Genes: UGT1A6 or UGT2B7 or UGT1A1 or UGT1A3 or UGT1A4
   Evidence: PMID 12519692, 15801541, 11950779 Closed in the default model.

537. spontaneous conversion of glucuronide to lactone form of pitavastatin in hepatocytes
   pitavastatin-glucuronide -> 2 glucuronate + pitavastatin-lactone  (endoplasmic reticulum)
   Evidence: PMID 12519692, 15801541, 11950779 Closed in the default model.

538. hydrolysis of latone to free acid form of pitavastatin in hepatocytes, EC 3.1.1.2
   2 H2O + pitavastatin-lactone -> 2 H+ + pitavastatin  (endoplasmic reticulum)
   Genes: PON3
   Evidence: PMID 12519692, 15801541, 11950779 Closed in the default model.

539. oxidation of pitavastatin to pitavastatin-M13 in hepatocytes, EC 1.14.13.-, 1.14.14.1
   H+ + NADPH + 2 O2 + pitavastatin -> H2O2 + NADP+ + pitavastatin-M13  (endoplasmic reticulum)
   Genes: CYP2C9 or CYP2C8
   Evidence: PMID 12519692, 10077432 Closed in the default model.

540. PTVSTM13itr
   pitavastatin-M13 [endoplasmic reticulum] -> pitavastatin-M13 [cytosol] Closed in the default model.

541. PTVSTM13te
   pitavastatin-M13 [cytosol] -> pitavastatin-M13 [extracellular] Closed in the default model.

542. oxidation of pitavastatin to pitavastatin-M3 in hepatocytes, EC 1.14.13.-
   O2 + pitavastatin -> 2 H2O + pitavastatin-M3  (endoplasmic reticulum)
   Genes: CYP3A4
   Evidence: PMID 12519692, 10077432 Closed in the default model.

543. PTVSTLACitr
   pitavastatin-lactone [endoplasmic reticulum] -> pitavastatin-lactone [cytosol] Closed in the default model.

544. exit of pravastatin-lactone into hepatic vein
   pitavastatin-lactone [cytosol] -> pitavastatin-lactone [extracellular]
   Evidence: PMID 12519692, 22356292 Closed in the default model.

545. pravastatin efflux into lumen for excretion into feces
   ATP [cytosol] + H2O [cytosol] + pravastatin [cytosol] -> ADP [cytosol] + H+ [cytosol] + Pi [cytosol] + pravastatin [extracellular]
   Genes: ABCC2 or ABCG2
   Evidence: PMID 17177112
   Rhea 63909, 63908 Closed in the default model.

546. uptake of pravastatin by enterocytes via proton coupled mechanism
   H+ [extracellular] + pravastatin [extracellular] -> H+ [cytosol] + pravastatin [cytosol]
   Evidence: PMID 11192473, 1680649, 11192473 Closed in the default model.

547. pravastatin exit into portal blood
   pravastatin [cytosol] -> pravastatin [extracellular]
   Evidence: PMID 11192473 Closed in the default model.

548. uptake of pravastatin by enterocytes
   HCO3- [cytosol] + pravastatin [extracellular] -> HCO3- [extracellular] + pravastatin [cytosol]
   Genes: SLCO2B1
   Evidence: PMID 12724351 Closed in the default model.

549. PVSitr
   pravastatin [cytosol] -> pravastatin [endoplasmic reticulum] Closed in the default model.

550. glucuronidation of pravastatin in hepatocytes
   UDP-glucuronate + pravastatin -> H+ + UDP + pravastatin glucuronide  (endoplasmic reticulum)
   Evidence: PMID 1680649, 11950779 Closed in the default model.

551. PVSGLUCitr
   pravastatin glucuronide [endoplasmic reticulum] -> pravastatin glucuronide [cytosol] Closed in the default model.

552. efflux of pravastatin glucuronide into bile
   ATP [cytosol] + H2O [cytosol] + pravastatin glucuronide [cytosol] -> ADP [cytosol] + H+ [cytosol] + Pi [cytosol] + pravastatin glucuronide [extracellular]
   Genes: ABCC2 or ABCB11 or ABCG2
   Evidence: PMID 16714062, 17177112 Closed in the default model.

553. exit of pravastatin glucuronide into hepatic vein
   pravastatin glucuronide [cytosol] -> pravastatin glucuronide [extracellular]
   Evidence: PMID 1680649, 11192473, 9804052, 16714062, 18563955 Closed in the default model.

554. formation of triol metabolite of pravastatin in hepatocytes, EC 1.14.13.-
   2 H+ + 2 NADPH + 2 O2 + pravastatin -> H2O2 + 2 NADP+ + triol metabolite of pravastatin  (endoplasmic reticulum)
   Genes: CYP3A4
   Evidence: PMID 9929499, 1680649, 9804052, 11192474 Closed in the default model.

555. TRIPVSitr
   triol metabolite of pravastatin [endoplasmic reticulum] -> triol metabolite of pravastatin [cytosol] Closed in the default model.

556. efflux of triol metabolite of pravastatin into bile
   ATP [cytosol] + H2O [cytosol] + triol metabolite of pravastatin [cytosol] -> ADP [cytosol] + H+ [cytosol] + Pi [cytosol] + triol metabolite of pravastatin [extracellular]
   Genes: ABCC2 or ABCB11 or ABCG2
   Evidence: PMID 16714062, 17177112 Closed in the default model.

557. exit of triol metabolite of pravastatin into hepatic vein
   triol metabolite of pravastatin [cytosol] -> triol metabolite of pravastatin [extracellular]
   Evidence: PMID 1680649, 11192473, 9804052, 16714062, 18563955 Closed in the default model.

558. efflux of simvastatin dihydroxy acid form into bile
   ATP [cytosol] + H2O [cytosol] + simvastatin dihydroxy acid form [cytosol] -> ADP [cytosol] + H+ [cytosol] + Pi [cytosol] + simvastatin dihydroxy acid form [extracellular]
   Genes: ABCB1

559. efflux of simvastatin dihydroxy acid form into hepatic vein
   simvastatin dihydroxy acid form [cytosol] <-> simvastatin dihydroxy acid form [extracellular]
   Evidence: PMID 1971563

560. beta-glucuronidation of simvastatin-acyl-glucuronide to simvastatin dihydroxy acid form, EC 3.2.1.31
   H2O + simvastatin-acyl-glucuronide -> glucuronate + H+ + simvastatin dihydroxy acid form  (endoplasmic reticulum)
   Genes: GUSB
   Evidence: PMID 11950779

561. glucuronidation of the open acid form of simvastatin, EC 2.4.1.17
   UDP-glucuronate + simvastatin dihydroxy acid form -> UDP + simvastatin-acyl-glucuronide  (endoplasmic reticulum)
   Genes: UGT1A1 or UGT1A3
   Evidence: PMID 11950779

562. spontaneous conversion of glucuronide to lactone form of simvastatin
   simvastatin-acyl-glucuronide -> glucuronate + simvastatin lactone form  (endoplasmic reticulum)
   Evidence: PMID 11950779 Closed in the default model.

563. efflux of simvastatin by P-gp from the enterocytes into lumen, EC 3.6.3.44
   ATP [cytosol] + H2O [cytosol] + simvastatin lactone form [cytosol] -> ADP [cytosol] + H+ [cytosol] + Pi [cytosol] + simvastatin lactone form [extracellular]
   Genes: ABCB1
   Evidence: PMID 15616150

564. uptake of simvastatin by enterocytes
   simvastatin lactone form [extracellular] <-> simvastatin lactone form [cytosol]
   Evidence: PMID 16714062

565. conversion of simvastatin pro-drug to active form, EC 3.1.1.2
   H2O + simvastatin lactone form -> H+ + simvastatin dihydroxy acid form  (cytosol)
   Genes: PON3
   Evidence: PMID 1976071, 9321523, 1971563, 11950779 Closed in the default model.

566. conversion of open acid form to lactone form of simvastatin
   ATP + simvastatin dihydroxy acid form -> AMP + PPi + simvastatin lactone form  (cytosol)
   Evidence: PMID 11950779 Closed in the default model.

567. SMVitr
   simvastatin lactone form [cytosol] -> simvastatin lactone form [endoplasmic reticulum] Closed in the default model.

568. SMVACIDitr
   simvastatin dihydroxy acid form [cytosol] -> simvastatin dihydroxy acid form [endoplasmic reticulum] Closed in the default model.

569. uptake of simvastatin by hepatocytes
   HCO3- [cytosol] + simvastatin lactone form [extracellular] -> HCO3- [extracellular] + simvastatin lactone form [cytosol]
   Genes: SLCO1B1
   Evidence: PMID 21245207, 19785645, 21942630 Closed in the default model.

570. uptake of tacrolimus by enterocytes
   Tacrolimus [extracellular] <-> Tacrolimus [cytosol]
   Evidence: PMID 12676880

571. efflux of tacrolimus into intestinal lumen by P-gp
   ATP [cytosol] + H2O [cytosol] + Tacrolimus [cytosol] -> ADP [cytosol] + H+ [cytosol] + Pi [cytosol] + Tacrolimus [extracellular]
   Genes: ABCB1

572. TACRitr
   Tacrolimus [cytosol] -> Tacrolimus [endoplasmic reticulum] Closed in the default model.